Lactobacillus delbrueckii strain Lacto_22L (Tjmoutinho/Lactobacillus), a genome-scale metabolic model of Lactobacillus delbrueckii: subsystems with one or two reactions
The model file names no subsystems; reactions are grouped by the subsystem or pathway that their identifiers have in BiGG, VMH, KEGG or MetaCyc, so a group may be only a fragment of its pathway.

- H2O + NAD + trans-2-Methyl-5-isopropylhexa-2,5-dienal <-> NADH + 2 H+ + trans-2-Methyl-5-isopropylhexa-2,5-dienoic acid in the cytosol. trans-2-Methyl-5-isopropylhexa-2,5-dienal dehydrogenase (EC 1.2.1.-), encoded by 1584_._14_._peg_._286.
- H2O + NAD + cis-2-Methyl-5-isopropylhexa-2,5-dienal <-> NADH + 2 H+ + cis-2-Methyl-5-isopropylhexa-2,5-dienoic acid in the cytosol. cis-2-Methyl-5-isopropylhexa-2,5-dienal dehydrogenase (EC 1.2.1.-), encoded by 1584_._14_._peg_._286.
Subsystem: Limonene and pinene degradation

- S-Ribosylhomocysteine -> Homocysteine + 4-5-dihydroxy-2-3-pentanedione in the cytosol. S-ribosylhomocysteine lyase (EC 4.4.1.21), encoded by 1584_._14_._peg_._1899 or 1584_._14_._peg_._1954.
Subsystem: S-adenosyl-L-methionine cycle I

- ATP + D-fructose-6-phosphate <-> ADP + H+ + D-fructose-1,6-bisphosphate in the cytosol. ATP:D-fructose-6-phosphate 1-phosphotransferase (EC 2.7.1.11), encoded by (1584_._14_._peg_._1599 or 1584_._14_._peg_._738) or (1584_._14_._peg_._152 or 1584_._14_._peg_._153).
- D-fructose-1,6-bisphosphate <-> Glycerone-phosphate + Glyceraldehyde3-phosphate in the cytosol. D-fructose-1,6-bisphosphate D-glyceraldehyde-3-phosphate-lyase (glycerone-phosphate-forming) (EC 4.1.2.13), encoded by 1584_._14_._peg_._532.
Subsystem: Methane metabolism

- ATP + CoA + Citrate <-> ADP + Phosphate + Acetyl-CoA + Oxaloacetate in the cytosol. acetyl-CoA:oxaloacetate C-acetyltransferase [(pro-S)-carboxymethyl-forming, ADP-phosphorylating] (EC 2.3.3.8), encoded by 1584_._14_._peg_._6 or 1584_._14_._peg_._7.
- L-Malate <-> H2O + Fumarate in the cytosol. (S)-malate hydro-lyase (fumarate-forming) (EC 4.2.1.2), encoded by 1584_._14_._peg_._979.
Subsystem: Citrate cycle (TCA cycle)

- Putrescine + Spermidine <-> 1,3-Propanediamine + Homospermidine in the cytosol. Spermidine:putrescine 4-aminobutyltransferase (propane-1,3-diamine-forming) (EC 2.5.1.44, 2.5.1.45), encoded by 1584_._14_._peg_._413.
Subsystem: homospermidine biosynthesis

- H2O + PPi -> 2 Phosphate + H+ in the cytosol. diphosphate phosphohydrolase (EC 3.6.1.1), encoded by 1584_._14_._peg_._1709.
Subsystem: (aminomethyl)phosphonate degradation

- 2 Putrescine <-> NH3 + Homospermidine in the cytosol. Putrescine:putrescine 4-aminobutyltransferase (ammonia-forming) (EC 2.5.1.44), encoded by 1584_._14_._peg_._413.
Subsystem: Tropane, piperidine and pyridine alkaloid biosynthesis

- H2O + N-Acetyl-beta-alanine <-> Acetate + beta-Alanine in the cytosol. N-Acetyl-beta-alanine amidohydrolase (EC 3.5.1.21), encoded by 1584_._14_._peg_._1993.
- beta-Alanyl-CoA <-> NH3 + Acrylyl-CoA in the cytosol. beta-alanyl-CoA ammonia-lyase (acryloyl-CoA-forming) (EC 4.3.1.6), encoded by 1584_._14_._peg_._241.
Subsystem: beta-Alanine metabolism

- CTP + Ciliatine <-> PPi + H+ + CMPciliatine in the cytosol. CTP:ethanolamine-phosphate cytidylyltransferase (EC 2.7.7.14), encoded by 1584_._14_._peg_._479.
Subsystem: Phosphonate and phosphinate metabolism

- D-Mucic acid -> H2O + 5-Dehydro-4-deoxy-D-glucarate in the cytosol. galactarate hydro-lyase (5-dehydro-4-deoxy-D-glucarate-forming) (EC 4.2.1.42), encoded by 1584_._14_._peg_._667 or 1584_._14_._peg_._676.
- Phosphate + H+ + GDP-L-galactose <-> GDP + L-Galactose 1-phosphate in the cytosol. rxn07493 (EC 2.7.7.-, 2.7.7.69), encoded by 1584_._14_._peg_._231.
Subsystem: Ascorbate and aldarate metabolism

- H2O + NAD + beta-Alanopine <-> NADH + Pyruvate + H+ + beta-Alanine in the cytosol. N-(D-1-carboxyethyl)-beta-alanine:NAD+ oxidoreductase (beta-alanine-forming) (EC 1.5.1.26), encoded by 1584_._14_._peg_._1561.
Subsystem: pyruvate fermentation to opines

- NAD + CoA + Acetaldehyde <-> NADH + Acetyl-CoA + H+ in the cytosol. acetaldehyde:NAD+ oxidoreductase (CoA-acetylating) (EC 1.2.1.10), encoded by 1584_._14_._peg_._660.
- L-Phenylalanine + H+ -> CO2 + Phenethylamine in the cytosol. L-phenylalanine carboxy-lyase (phenylethylamine-forming) (EC 4.1.1.28, 4.1.1.53), encoded by 1584_._14_._peg_._1275.
Subsystem: Phenylalanine metabolism

- 2 Acetyl-CoA <-> CoA + Acetoacetyl-CoA in the cytosol. Acetyl-CoA:acetyl-CoA C-acetyltransferase (EC 2.3.1.9), encoded by 1584_._14_._peg_._1644 or 1584_._14_._peg_._1644.
- NAD + 1-Alcohol <-> NADH + H+ + RCHO in the cytosol. primary_alcohol:NAD+ oxidoreductase (EC 1.1.1.1, 1.1.1.71), encoded by 1584_._14_._peg_._660.
Subsystem: Fatty Acid Degradation

- H2O + 2 H+ + Citrulline <-> CO2 + NH3 + Ornithine in the cytosol. L-Citrulline N5-carbamoyldihydrolase (EC 3.5.1.20), encoded by 1584_._14_._peg_._1682.
Subsystem: L-proline biosynthesis II (from arginine)

- UDP-N-acetyl-D-mannosamine + Undecaprenyl diphospho N-acetyl-glucosamine <-> UDP + N-Acetyl-beta-D-mannosaminyl-1,4-N-acetyl-D- glucosaminyldiphosphoundecaprenol in the cytosol. UDP-N-acetyl-D-mannosamine:N-acetyl-beta-D-glucosaminyldiphosphoundecaprenol beta-1,4-N-acetylmannosaminyltransferase (EC 2.4.1.187), encoded by 1584_._14_._peg_._1229.
Subsystem: poly(ribitol phosphate) wall teichoic acid biosynthesis I (B. subtilis)

- S-Adenosyl-L-methionine + Cycloartenol <-> S-Adenosyl-homocysteine + H+ + 24-Methylenecycloartanol in the cytosol. rxn07312 (EC 2.1.1.41), encoded by 1584_._14_._peg_._1560.
- S-Adenosyl-L-methionine + Zymosterol <-> S-Adenosyl-homocysteine + H+ + Fecosterol in the cytosol. S-Adenosyl-L-methionine:zymosterol C-methyltransferase (EC 2.1.1.41), encoded by 1584_._14_._peg_._1560.
Subsystem: Steroid biosynthesis

- 2 Sucrose <-> D-Glucose + 1F-beta-D-Fructosylsucrose in the cytosol. sucrose:sucrose 1'-beta-D-fructosyltransferase (EC 2.4.1.99), encoded by 1584_._14_._peg_._1103.
Subsystem: fructan biosynthesis

- Glycerol [cytosol] <-> Glycerol [extracellular]. glycerol transport in/out via diffusion reversible, encoded by 1584_._14_._peg_._1878.
Subsystem: glycerol degradation I

- ATP + Dephospho-CoA <-> Adenine + 2'-(5''-triphosphoribosyl)-3'-dephospho-CoA in the cytosol. ATP:3'-dephospho-CoA 5-triphosphoribosyltransferase (EC 2.4.2.52, 2.7.8.25), encoded by 1584_._14_._peg_._1471.
Subsystem: citrate lyase activation

- L-Arginine + Glyceraldehyde3-phosphate <-> Phosphate + H+ + L-N2-(2-Carboxyethyl)arginine in the cytosol. rxn03762 (EC 2.5.1.66), encoded by 1584_._14_._peg_._1132.
Subsystem: Clavulanic acid biosynthesis

- ATP + Riboflavin <-> ADP + FMN + H+ in the cytosol. ATP:riboflavin 5'-phosphotransferase (EC 2.7.1.26), encoded by 1584_._14_._peg_._263 and 1584_._14_._peg_._263.
- ATP + FMN -> PPi + FAD in the cytosol. ATP:FMN adenylyltransferase (EC 2.7.7.2), encoded by 1584_._14_._peg_._263 and 1584_._14_._peg_._263.
Subsystem: Riboflavin metabolism

- Sedoheptulose 1,7-bisphosphate <-> Glycerone-phosphate + D-Erythrose4-phosphate in the cytosol. Sedoheptulose 1,7-bisphosphate D-glyceraldehyde-3-phosphate-lyase (EC 4.1.2.-, 4.1.2.13), encoded by 1584_._14_._peg_._532.
- Phosphate + D-fructose-6-phosphate -> H2O + Acetylphosphate + D-Erythrose4-phosphate in the cytosol. D-fructose-6-phosphate D-erythrose-4-phosphate-lyase (adding phosphate; acetyl-phosphate-forming) (EC 4.1.2.22), encoded by 1584_._14_._peg_._1307.
Subsystem: Carbon fixation in photosynthetic organisms

- H2O + Acetyl-CoA + Acetoacetyl-CoA -> CoA + H+ + HMG-CoA in the cytosol. acetyl-CoA:acetoacetyl-CoA C-acetyltransferase (thioester-hydrolysing, carboxymethyl-forming) (EC 2.3.3.10, 4.1.3.5), encoded by 1584_._14_._peg_._1646.
Subsystem: Synthesis and degradation of ketone bodies

- CMP + 2 H+ + Plasmenylethanolamine <-> CDPethanolamine + 1-Alkenyl-2-acylglycerol in the cytosol. rxn07261 (EC 2.7.8.1), encoded by 1584_._14_._peg_._1507.
- CDPethanolamine + 1-Alkyl-2-acylglycerol <-> CMP + 2 H+ + 1-Alkyl-2-acylglycerophosphoethanolamine in the cytosol. CDPethanolamine:1-alkyl-2-acylglycerol ethanolaminephosphotransferase (EC 2.7.8.1), encoded by 1584_._14_._peg_._1507.
Subsystem: Ether lipid metabolism

- UDP-galactose + Undecaprenylphosphate <-> UMP + alpha-D-Galactosyl-diphosphoundecaprenol in the cytosol. UDP galactose:undecaprenyl-phosphate galactose phosphotransferase (EC 2.7.8.6), encoded by 1584_._14_._peg_._686 or 1584_._14_._peg_._865 or 1584_._14_._peg_._897.
Subsystem: succinoglycan biosynthesis

- H2O + NAD + 1-Hydroxy-2-naphthaldehyde <-> NADH + 2 H+ + 1-Hydroxy-2-naphthoate in the cytosol. rxn03921 (EC 1.2.1.-), encoded by 1584_._14_._peg_._286.
- H2O + NAD + o-Formylbenzoic acid <-> NADH + 2 H+ + Phthalate in the cytosol. 2-formylbenzoate:NAD+ oxidoreductase (EC 1.2.1.78), encoded by 1584_._14_._peg_._286.
Subsystem: Polycyclic aromatic hydrocarbon degradation

- 2-Oxo-6-aminocaproate -> H2O + H+ + delta1-Piperideine-2-carboxylate in the cytosol. 6-Amino-2-oxohexanoate cyclation, no gene assigned.
- H2O + NADP + Lysopine <-> NADPH + Pyruvate + L-Lysine + H+ in the cytosol. N2-(D-1-carboxylethyl)-L-lysine:NADP+ oxidoreductase (L-lysine-forming) (EC 1.5.1.16), encoded by 1584_._14_._peg_._1594.
Subsystem: Lysine degradation

- NAD + trans-3-Chloro-2-propene-1-ol <-> NADH + H+ + 3-Chloroallyl aldehyde in the cytosol. trans-3-Chloro-2-propene-1-ol:NAD+ oxidoreductase (EC 1.1.1.1), encoded by 1584_._14_._peg_._660.
- NAD + cis-3-Chloro-2-propene-1-ol <-> NADH + H+ + cis-3-Chloroallyl aldehyde in the cytosol. cis-3-Chloro-2-propene-1-ol:NAD+ oxidoreductase (EC 1.1.1.1), encoded by 1584_._14_._peg_._660.
Subsystem: Chloroalkane and chloroalkene degradation

- 5-O--1-Carboxyvinyl-3-phosphoshikimate -> Phosphate + Chorismate in the cytosol. 5-O-(1-Carboxyvinyl)-3-phosphoshikimate phosphate-lyase (chorismate-forming) (EC 4.2.3.5), encoded by 1584_._14_._peg_._523.
- 5-Dehydroquinate -> H2O + 3-Dehydroshikimate in the cytosol. 3-Dehydroquinate hydro-lyase (EC 4.2.1.10), encoded by 1584_._14_._peg_._626.
Subsystem: Phenylalanine, tyrosine and tryptophan biosynthesis

- S-Adenosyl-L-methionine + Apigenin <-> S-Adenosyl-homocysteine + H+ + Acacetin in the cytosol. S-Adenosyl-L-methionine:5,7,4'-trihydroxyflavone 4'-O-methyltransferase (EC 2.1.1.75), encoded by 1584_._14_._peg_._249.
Subsystem: Flavone and flavonol biosynthesis

- ACTN <-> (S)-Acetoin in the cytosol. (R)-Acetoin racemase (EC 5.1.2.4), encoded by 1584_._14_._peg_._1303.
Subsystem: Butanoate metabolism

- Isopentenyldiphosphate + Farnesyldiphosphate -> PPi + H+ + trans,trans,cis-Geranylgeranyl diphosphate in the cytosol. Farnesyl diphosphate:Isopentenyl diphosphate farnesyl cistransferase (EC 2.5.1.-), encoded by 1584_._14_._peg_._279.
Subsystem: rubber biosynthesis

- H2O + NADP + Nitrite <-> NADPH + H+ + Nitrate in the cytosol. nitrite:NADP+ oxidoreductase (EC 1.7.1.2, 1.7.1.3), encoded by 1584_._14_._peg_._1824.
Subsystem: Nitrogen metabolism

- DMAPP + Leachianone G <-> PPi + H+ + Sophoraflavanone G in the cytosol. dimethylallyl-diphosphate:leachianone-G 2''-dimethylallyltransferase (EC 2.5.1.71), encoded by 1584_._14_._peg_._458.
Subsystem: sophoraflavanone G biosynthesis

- NAD + 6-Phospho-D-gluconate <-> NADH + CO2 + D-Ribulose5-phosphate in the cytosol. rxn11040 (EC 1.1.1.343, 1.1.1.44), encoded by 1584_._14_._peg_._1060.
Subsystem: heterolactic fermentation

- ADP [cytosol] + Phosphate [cytosol] + 4 H+ [extracellular] <-> H2O [cytosol] + ATP [cytosol] + 3 H+ [cytosol]. F(1)-ATPase (EC 3.6.3.14, 7.1.2.2), encoded by 1584_._14_._peg_._1475 and 1584_._14_._peg_._1476 and 1584_._14_._peg_._1477 and 1584_._14_._peg_._1478 and 1584_._14_._peg_._1479.
Subsystem: ATP biosynthesis

- L-Alanine <-> D-Alanine in the cytosol. alanine racemase (EC 5.1.1.1), encoded by 1584_._14_._peg_._1138 or 1584_._14_._peg_._939.
- ATP + 2 D-Alanine -> ADP + Phosphate + H+ + Ala-Ala in the cytosol. D-AlanineD-Alanine ligase (ADP-forming) (EC 6.3.2.4), no gene assigned.
Subsystem: D-Alanine metabolism

- CTP + KDO -> PPi + H+ + CMP-KDO in the cytosol. CTP:3-deoxy-D-manno-octulosonate cytidylyltransferase (EC 2.7.7.38), encoded by 1584_._14_._peg_._278.
Subsystem: Lipopolysaccharide biosynthesis

- D-Lactate + Ubiquinone-8 -> Pyruvate + Ubiquinol-8 in the cytosol. D-lactate dehydrogenase (EC 1.1.-.-, 1.1.2.4, 1.1.5.-), encoded by 1584_._14_._peg_._1558 or 1584_._14_._peg_._1721 or 1584_._14_._peg_._1895 or 1584_._14_._peg_._908.
Subsystem: superpathway of methylglyoxal degradation

- H2O + 2'-Hydroxybiphenyl-2-sulfinate <-> Sulfite + 2-Biphenylol in the cytosol. 2'-hydroxybiphenyl-2-sulfinate sulfohydrolase (EC 3.13.1.3), encoded by 1584_._14_._peg_._1982.
Subsystem: dibenzothiophene desulfurization

- H2O + 3-Ketolactose <-> beta-D-Glucose + 3-Keto-beta-D-galactose in the cytosol. 3-Ketolactose galactohydrolase (EC 3.2.1.23), encoded by 1584_._14_._peg_._1813.
Subsystem: lactose degradation II

- Violaxanthin <-> Neoxanthin in the cytosol. violaxanthin-neoxanthin isomerase (epoxide-opening) (EC 5.3.99.9), encoded by 1584_._14_._peg_._2041 or 1584_._14_._peg_._711 or 1584_._14_._peg_._838.
- 9'-cis-Neoxanthin <-> 9-cis-Violaxanthin in the cytosol. violaxanthin-neoxanthin isomerase (epoxide-opening) (EC 5.3.99.9), encoded by 1584_._14_._peg_._2041 or 1584_._14_._peg_._711 or 1584_._14_._peg_._838.
Subsystem: Carotenoid biosynthesis

- (Z)-Phenylacetaldehyde oxime <-> H2O + Benzyl cyanide in the cytosol. (Z)-phenylacetaldehyde-oxime hydro-lyase (EC 4.99.1.7), encoded by 1584_._14_._peg_._1138.
Subsystem: Cyanoamino acid metabolism

- H2O + 2-Phosphoglycolate -> Phosphate + Glycolate in the cytosol. 2-Phosphoglycolate phosphohydrolase (EC 3.1.3.18), encoded by 1584_._14_._peg_._70.
- H+ + Hydroxypyruvate <-> CO2 + Glycolaldehyde in the cytosol. hydroxypyruvate carboxy-lyase (glycolaldehyde-forming) (EC 4.1.1.40), encoded by 1584_._14_._peg_._540.
Subsystem: Glyoxylate and dicarboxylate metabolism

- NADH + H+ + Chloral hydrate <-> H2O + NAD + Trichloroethanol in the cytosol. Trichloroethanol:NAD+ oxidoreductase (EC 1.1.1.1), encoded by 1584_._14_._peg_._660.
Subsystem: Metabolism of xenobiotics by cytochrome P450

- CMP-N-acetylneuraminate + GM3 <-> CMP + H+ + GD3 in the cytosol. CMP-N-acetylneuraminate:alpha-N-acetylneuraminyl-2,3-beta-D-galactoside alpha-2,8-N-acetylneuraminyltransferase (EC 2.4.99.8), encoded by 1584_._14_._peg_._400.
- H2O + GM1 <-> Galactose + GM2 in the cytosol. D-Galactosyl-N-acetyl-D-galactosaminyl-(N-acetylneuraminyl)-D- galactosyl-D-glucosylceramide galactohydrolase (EC 3.2.1.23), encoded by 1584_._14_._peg_._1813.
Subsystem: Glycosphingolipid biosynthesis - ganglio series

- Homocysteine + S-Methyl-L-methionine <-> 2 L-Methionine + H+ in the cytosol. S-methylmethionine homocysteine transmethylase (EC 2.1.1.10), encoded by 1584_._14_._peg_._1090.
Subsystem: L-methionine salvage from L-homocysteine

- Mandelonitrile + Vicianose <-> H2O + (R)-Vicianin in the cytosol. rxn02604 (EC 3.2.1.119), encoded by 1584_._14_._peg_._795.
Subsystem: vicianin bioactivation

- NADPH + H+ + N2-Acetyl-L-aminoadipyl-delta-phosphate -> NADP + Phosphate + N2-Acetyl-L-aminoadipate semialdehyde in the cytosol. rxn04658 (EC 1.2.1.-), encoded by 1584_._14_._peg_._286.
Subsystem: L-lysine biosynthesis V

- Farnesyldiphosphate <-> PPi + H+ + alpha-Farnesene in the cytosol. (2E,6E)-farnesyl-diphosphate lyase [(3E,6E)-alpha-farnesene-forming] (EC 4.2.3.46), encoded by 1584_._14_._peg_._523.
Subsystem: Sesquiterpenoid and triterpenoid biosynthesis

- PRPP + 5-FU <-> PPi + 5-Fluorouridine monophosphate in the cytosol. 5-fluorouridine monophosphate:diphosphate phospho-alpha-D-ribosyl-transferase (EC 2.4.2.10), encoded by 1584_._14_._peg_._423.
- H2O + H+ + 5'-Deoxy-5-fluorocytidine <-> NH3 + Doxifluridine in the cytosol. 5'-deoxy-5-fluorocytidine aminohydrolase (EC 3.5.4.5), encoded by 1584_._14_._peg_._1556 or 1584_._14_._peg_._403.
Subsystem: Drug metabolism - other enzymes

- CO2 + 2-Oxobutyrate <-> H+ + Methyloxaloacetate in the cytosol. methyloxaloacetate carboxy-lyase (2-oxobutanoate-forming) (EC 4.1.1.3), encoded by 1584_._14_._peg_._1712.
Subsystem: C5-Branched dibasic acid metabolism

- ATP + Sedoheptulose7-phosphate <-> ADP + H+ + Sedoheptulose 1,7-bisphosphate in the cytosol. ATP:Sedoheptulose 7-phosphate 1-phosphotransferase (EC 2.7.1.11), encoded by (1584_._14_._peg_._1599 or 1584_._14_._peg_._738) or (1584_._14_._peg_._152 or 1584_._14_._peg_._153).
Subsystem: sedoheptulose bisphosphate bypass

- NADP + D-glucose-6-phosphate <-> NADPH + H+ + 6-phospho-D-glucono-1-5-lactone in the cytosol. D-glucose-6-phosphate:NADP+ 1-oxidoreductase (EC 1.1.1.363, 1.1.1.49), encoded by 1584_._14_._peg_._573.
Subsystem: pentose phosphate pathway (oxidative branch) I

- 3 S-Adenosyl-L-methionine <-> 4 H+ + 3 5-Methylthioadenosine + Nicotianamine in the cytosol. S-adenosyl-L-methionine:S-adenosyl-L-methionine 3-amino-3-carboxypropyltransferase (EC 2.5.1.43), encoded by 1584_._14_._peg_._438.
Subsystem: 2'-deoxymugineic acid phytosiderophore biosynthesis

- D-Arabinonate <-> H2O + 2-Dehydro-3-deoxy-D-xylonate in the cytosol. D-Arabinonate hydro-lyase (EC 4.2.1.5), encoded by 1584_._14_._peg_._448.
Subsystem: superpathway of pentose and pentitol degradation

- NAD + CoA + 4MOP -> NADH + CO2 + Isovaleryl-CoA in the cytosol. 4-methyl-2-oxopentanoate:NAD+ oxidoreductase (CoA-mehtylpropanoylating) (EC 1.2.1.25), no gene assigned.
Subsystem: L-leucine degradation I

- ocdca + ACP -> H2O + Octadecanoyl-ACP in the cytosol. fatty-acyl-ACP hydrolase (EC 3.1.2.14), no gene assigned.
- CoA + CO2 + Acetoacetyl-ACP -> Acetyl-CoA + Malonyl-acyl-carrierprotein- in the cytosol. FabH (EC 2.3.1.180), no gene assigned.
Subsystem: Fatty acid biosynthesis

- NAD + CoA + 3MOP -> NADH + CO2 + 2-Methylbutyryl-CoA in the cytosol. (S)-3-methyl-2-oxopentanoate:NAD+ 2-oxidoreductase (CoA-methylbutanoylating) (EC 1.2.1.-, 1.2.1.25), no gene assigned.
Subsystem: L-isoleucine degradation I

- UDP-N-acetylglucosamine + Undecaprenylphosphate -> UMP + Undecaprenyl diphospho N-acetyl-glucosamine in the cytosol. UDP-N-acetyl-D-glucosamine:undecaprenyl-phosphate N-acetyl-D-glucosamine phosphotransferase (EC 2.7.8.33), no gene assigned.
Subsystem: enterobacterial common antigen biosynthesis

- 1-4-Dihydroxy-2-naphthoate + Farnesylfarnesylgeraniol -> CO2 + PPi + 2-Demethylmenaquinol 8 in the cytosol. 1,4-dihydroxy-2-naphthoate octaprenyltransferase (EC 2.5.1.74), no gene assigned.
Subsystem: superpathway of chorismate metabolism

- S-Adenosyl-homocysteine + H+ + BET -> S-Adenosyl-L-methionine + Dimethylglycine in the cytosol. S-adenosyl-L-methionine:N,N-dimethylglycine N-methyltransferase (EC 2.1.1.-, 2.1.1.157, 2.1.1.161), no gene assigned.
- S-Adenosyl-homocysteine + H+ + Dimethylglycine -> S-Adenosyl-L-methionine + Sarcosine in the cytosol. S-adenosyl-L-methionine:sarcosine N-methyltransferase (EC 2.1.1.-, 2.1.1.156, 2.1.1.157), no gene assigned.
Subsystem: glycine betaine biosynthesis IV (from glycine)